One subsystem of AGORA2 Enterococcus faecalis Merz204, a genome-scale metabolic model of Enterococcus faecalis Merz204, version 2.01: 10 reactions and 8 genes.

- D-Fructose 1-phosphate ⇌ Dihydroxyacetone phosphate + D-Glyceraldehyde in the cytosol. D-Fructose 1-Phosphate D-Glyceraldehyde-3-Phosphate-Lyase (EC 4.1.2.13), encoded by WU7_RS09275.
- L-Rhamnulose 1-phosphate ⇌ Dihydroxyacetone phosphate + (S)-lactaldehyde in the cytosol. Rhamnulose-1-phosphate aldolase (EC 4.1.2.19), encoded by WU7_RS05405.
- ATP + D-Mannose → ADP + H+ + D-Mannose 6-phosphate in the cytosol. Hexokinase (D-Mannose:ATP) (EC 2.7.1.1, 2.7.1.7), no gene assigned.
- D-Mannose 6-phosphate ⇌ D-Fructose 6-phosphate in the cytosol. Mannose-6-Phosphate Isomerase (EC 5.3.1.8), encoded by WU7_RS14295.
- D-Mannitol 1-phosphate + NAD+ ⇌ D-Fructose 6-phosphate + H+ + NADH in the cytosol. mannitol-1-phosphate 5-dehydrogenase (EC 1.1.1.17), encoded by WU7_RS05300.
- NAD+ + D-Sorbitol 6-phosphate ⇌ D-Fructose 6-phosphate + H+ + NADH in the cytosol. sorbitol-6-phosphate dehydrogenase (EC 1.1.1.140), encoded by WU7_RS03490.
- D-Mannose 1-phosphate ⇌ D-Mannose 6-phosphate in the cytosol. Phosphomannomutase (EC 5.4.2.8), encoded by WU7_RS13730.
- ATP + D-Fructose → ADP + D-Fructose 6-phosphate + H+ in the cytosol. Hexokinase (D-Fructose:ATP) (EC 2.7.1.1, 2.7.1.4), no gene assigned.
- L-Rhamnose ⇌ L-Rhamnulose in the cytosol. L-rhamnose isomerase (EC 5.3.1.14), encoded by WU7_RS05400.
- ATP + L-Rhamnulose → ADP + H+ + L-Rhamnulose 1-phosphate in the cytosol. rhamnulokinase (EC 2.7.1.5), encoded by WU7_RS05395.

Genes: WU7_RS09275, WU7_RS05300, WU7_RS14295, WU7_RS13730, WU7_RS05400, WU7_RS05395, WU7_RS05405, WU7_RS03490

Subsystem: Fructose and mannose metabolism